Methane metabolism in Clostridium butyricum
Subsystem of KBase model GCF_001456065.2, a genome-scale metabolic model of Clostridium butyricum. It holds 3 reactions and 5 genes.
The model file names no subsystems; reactions are grouped by the subsystem or pathway that their identifiers have in BiGG, VMH, KEGG or MetaCyc, so a group may be only a fragment of its pathway.

1. ATP:D-fructose-6-phosphate 1-phosphotransferase, EC 2.7.1.11
   ATP + D-fructose-6-phosphate <=> ADP + H+ + D-fructose-1,6-bisphosphate  (cytosol)
   Genes: ATN24_RS06660 and ATN24_RS00045 and ATN24_RS16950
   KEGG R00756

2. D-Fructose-1,6-bisphosphate 1-phosphohydrolase, EC 3.1.3.11
   H2O + D-fructose-1,6-bisphosphate => Phosphate + D-fructose-6-phosphate  (cytosol)
   Genes: ATN24_RS15275
   KEGG R00762

3. D-fructose-1,6-bisphosphate D-glyceraldehyde-3-phosphate-lyase (glycerone-phosphate-forming), EC 4.1.2.13
   D-fructose-1,6-bisphosphate <=> Glycerone-phosphate + Glyceraldehyde3-phosphate  (cytosol)
   Genes: ATN24_RS10070
   KEGG R01068